A KEGG organism pathway
Organism: Adelges cooleyi (spruce gall adelgid) (Eukaryotes > Animals > Insects > other Insecta) (part 5 of 9)
The steps and any description are KEGG's general ones. This genome's genes are matched to them by orthology.

Reaction sequence 70 (genes listed for only part of it):
Step 2: [Lipoyl-carrier protein E2]-N6-octanoyl-L-lysine <=> Enzyme N6-(dihydrolipoyl)lysine. [Lipoyl-carrier protein E2]-N6-octanoyl-L-lysine + [Fe-S] cluster scaffold protein carrying a [4Fe-4S]2+ cluster + 2 S-Adenosyl-L-methionine + 2 Reduced [2Fe-2S] ferredoxin + 8 H+ <=> Enzyme N6-(dihydrolipoyl)lysine + [Fe-S] cluster scaffold protein + 2 Hydrogen sulfide + 4 Fe2+ + 2 L-Methionine + 2 5'-Deoxyadenosine + 2 Oxidized [2Fe-2S] ferredoxin (R12423, EC 2.8.1.8). Catalysed by lipoyl synthase: Las (126841038).
Step 3: From the substrate of step 1: Octanoyl-[acp] <=> [Glycine cleavage system H]-N6-octanoyl-L-lysine. Reaction R12428. No gene is listed for this step.
Step 4: [Glycine cleavage system H]-N6-octanoyl-L-lysine <=> Dihydrolipoylprotein. [Glycine cleavage system H]-N6-octanoyl-L-lysine + [Fe-S] cluster scaffold protein carrying a [4Fe-4S]2+ cluster + 2 S-Adenosyl-L-methionine + 2 Reduced [2Fe-2S] ferredoxin + 8 H+ <=> Dihydrolipoylprotein + [Fe-S] cluster scaffold protein + 2 Hydrogen sulfide + 4 Fe2+ + 2 L-Methionine + 2 5'-Deoxyadenosine + 2 Oxidized [2Fe-2S] ferredoxin (R12424, EC 2.8.1.8). Catalysed by lipoyl synthase: Las.

Reaction sequence 71 (genes listed for only part of it):
Step 1: GTP <=> (8S)-3',8-Cyclo-7,8-dihydroguanosine 5'-triphosphate. GTP + S-Adenosyl-L-methionine + Reduced acceptor <=> (8S)-3',8-Cyclo-7,8-dihydroguanosine 5'-triphosphate + 5'-Deoxyadenosine + L-Methionine + Acceptor (R09394, EC 4.1.99.22). Catalysed by GTP 3',8-cyclase / cyclic pyranopterin monophosphate synthase: Mocs1 (126844522).
Step 2: (8S)-3',8-Cyclo-7,8-dihydroguanosine 5'-triphosphate <=> Precursor Z. (8S)-3',8-Cyclo-7,8-dihydroguanosine 5'-triphosphate + H2O <=> Precursor Z + Diphosphate (R11372, EC 4.6.1.17). Catalysed by GTP 3',8-cyclase / cyclic pyranopterin monophosphate synthase: Mocs1.
Step 3: Precursor Z <=> Molybdopterin. Precursor Z + 2 Thiocarboxy-[sulfur-carrier protein] <=> Molybdopterin + 2 Sulfur-carrier protein (R09395, EC 2.8.1.12). Catalysed by molybdopterin synthase catalytic subunit: Mocs2B (126833568).
Step 4: Molybdopterin <=> Adenylated molybdopterin. Reaction R09726. No gene is listed for this step.
Step 5: Adenylated molybdopterin <=> Molybdoenzyme molybdenum cofactor. Reaction R09735. No gene is listed for this step.

Reaction sequence 72 (genes listed for only part of it):
Step 1: (Gal)2 (GlcA)1 (Xyl)1 (Ser)1 <=> (Gal)2 (GalNAc)1 (GlcA)1 (Xyl)1 (Ser)1. Reaction R05929. No gene is listed for this step.
Step 2: (Gal)2 (GalNAc)1 (GlcA)1 (Xyl)1 (Ser)1 <=> (Gal)2 (GalNAc)1 (GlcA)2 (Xyl)1 (Ser)1. UDP-D-glucuronate + G00158 <=> UDP + G00159 (R05931, EC 2.4.1.226). Catalysed by chondroitin polymerizing factor: Chpf (126842858); chondroitin sulfate synthase: 126846612.
Step 3: (Gal)2 (GalNAc)1 (GlcA)2 (Xyl)1 (Ser)1 <=> (Gal)2 (GalNAc)2 (GlcA)2 (Xyl)1 (Ser)1. UDP-N-acetyl-D-galactosamine + G00159 <=> UDP + G00160 (R05932, EC 2.4.1.175). Catalysed by chondroitin polymerizing factor: Chpf; chondroitin sulfate synthase: 126846612.

Reaction sequence 73:
Step 1: (GalNAc)2 (GlcA)1 (S)2 <=> (GalNAc)2 (GlcA)1 (S)1. G12336 + H2O <=> G13043 + Sulfate (R07823, EC 3.1.6.12). Catalysed by arylsulfatase B: 126836234, 126839335, 126839494.
Step 2: (GalNAc)2 (GlcA)1 (S)1 <=> DWA-2. G13043 + H2O <=> DWA-2 + N-Acetylgalactosamine (R07824, EC 3.2.1.35). Catalysed by hyaluronoglucosaminidase: 126835208.

Reaction sequence 74 (genes listed for only part of it):
Step 1: Phosphatidate <=> CDP-diacylglycerol. CTP + Phosphatidate <=> Diphosphate + CDP-diacylglycerol (R01799, EC 2.7.7.41). Catalysed by phosphatidate cytidylyltransferase: Cds (126840976).
Step 2: CDP-diacylglycerol <=> Phosphatidylserine. Reaction R01800. No gene is listed for this step.
Step 3: Phosphatidylserine <=> Phosphatidylethanolamine. Phosphatidylserine <=> Phosphatidylethanolamine + CO2 (R02055, EC 4.1.1.65). Catalysed by phosphatidylserine decarboxylase: Pisd (126837890).

Reaction sequence 75 (genes listed for only part of it):
Step 1: 2,22,25-Trideoxyecdysone <=> 2,22-Dideoxyecdysone. Reaction R08133. No gene is listed for this step.
Step 2: 2,22-Dideoxyecdysone <=> 2-Deoxyecdysone. 2,22-Dideoxyecdysone + Oxygen + 2 Reduced adrenal ferredoxin + 2 H+ <=> 2-Deoxyecdysone + 2 Oxidized adrenal ferredoxin + H2O (R08134, EC 1.14.15.44). Catalysed by 3-dehydro-2,22-dideoxyecdysone 22-hydroxylase: 126841171.
Step 3: 2-Deoxyecdysone <=> Ecdysone (R08135, EC 1.14.-.-). Catalysed by ecdysteroid 2-hydroxylase: sad (126838570).
Step 4: Ecdysone <=> 20-Hydroxyecdysone. Ecdysone + Reduced acceptor + Oxygen <=> 20-Hydroxyecdysone + Acceptor + H2O (R02374, EC 1.14.99.22). Catalysed by ecdysone 20-monooxygenase: shd (126839151).

Reaction sequence 76 (genes listed for only part of it):
Step 1: Lycopene <=> 3,4-Dehydrolycopene. Lycopene + Reduced acceptor + Oxygen <=> 3,4-Dehydrolycopene + Acceptor + H2O (R07518, EC 1.3.99.30). Catalysed by phytoene desaturase (3,4-didehydrolycopene-forming): 126834667, 126834668.
Step 2: 3,4-Dehydrolycopene <=> Torulene (R10508, EC 5.5.1.19). Catalysed by 15-cis-phytoene synthase / lycopene beta-cyclase: 126834665, 126834666.
Step 3: Torulene <=> 4'-Apo-beta,psi-caroten-4'-al. Reaction R09782. No gene is listed for this step.
Step 4: 4'-Apo-beta,psi-caroten-4'-al <=> Neurosporaxanthin. Reaction R09783. No gene is listed for this step.

Further reactions:
4-Cholesten-7alpha,12alpha-diol-3-one <=> 7alpha,12alpha-Dihydroxy-5beta-cholestan-3-one. 7alpha,12alpha-Dihydroxy-5beta-cholestan-3-one + NADP+ <=> 4-Cholesten-7alpha,12alpha-diol-3-one + NADPH + H+ (R04823, EC 1.3.1.3). Catalysed by 3-oxo-5-beta-steroid 4-dehydrogenase: 126833310.
(25R)-3alpha,7alpha,12alpha-Trihydroxy-5beta-cholestan-26-oyl-CoA <=> (25S)-3alpha,7alpha,12alpha-Trihydroxy-5beta-cholestan-26-oyl-CoA (R08734, EC 5.1.99.4). Catalysed by alpha-methylacyl-CoA racemase: Amacr (126834449).
7alpha-Hydroxycholest-4-en-3-one <=> 7alpha-Hydroxy-5beta-cholestan-3-one. 7alpha-Hydroxy-5beta-cholestan-3-one + NADP+ <=> 7alpha-Hydroxycholest-4-en-3-one + NADPH + H+ (R04817, EC 1.3.1.3). Catalysed by 3-oxo-5-beta-steroid 4-dehydrogenase: 126833310.
(25R)-3alpha,7alpha-Dihydroxy-5beta-cholestanoyl-CoA <=> (25S)-3alpha,7alpha-Dihydroxy-5beta-cholestanoyl-CoA (R08739, EC 5.1.99.4). Catalysed by alpha-methylacyl-CoA racemase: Amacr.
Delta7-Avenasterol <=> 5-Dehydroavenasterol. Delta7-Avenasterol + 2 Ferrocytochrome b5 + Oxygen + 2 H+ <=> 5-Dehydroavenasterol + 2 Ferricytochrome b5 + 2 H2O (R07486, EC 1.14.19.20). Catalysed by Delta7-sterol 5-desaturase: 126845556.
Isofucosterol <=> beta-Sitosterol. Isofucosterol + NADPH + H+ <=> beta-Sitosterol + NADP+ (R07488, EC 1.3.1.-). Catalysed by Delta24-sterol reductase: 126836317, 126846022.
Episterol <=> 5-Dehydroepisterol. Episterol + 2 Ferrocytochrome b5 + Oxygen + 2 H+ <=> 5-Dehydroepisterol + 2 Ferricytochrome b5 + 2 H2O (R07491, EC 1.14.19.20). Catalysed by Delta7-sterol 5-desaturase: 126845556.
24-Methylenecholesterol <=> Campesterol. 24-Methylenecholesterol + NADPH + H+ <=> Campesterol + NADP+ (R07493, EC 1.3.1.-). Catalysed by Delta24-sterol reductase: 126836317, 126846022.
4,4-Dimethyl-5alpha-cholesta-8,14,24-trien-3beta-ol <=> 14-Demethyllanosterol. 14-Demethyllanosterol + NADP+ <=> 4,4-Dimethyl-5alpha-cholesta-8,14,24-trien-3beta-ol + NADPH + H+ (R05639, EC 1.3.1.70). Catalysed by Delta14-sterol reductase (lamin-B receptor): 126842911.
Zymosterol <=> 5alpha-Cholest-8-en-3beta-ol. Zymosterol + NADPH + H+ <=> 5alpha-Cholest-8-en-3beta-ol + NADP+ (R07498, EC 1.3.1.72). Catalysed by Delta24-sterol reductase: 126836317, 126846022.
Lathosterol <=> 7-Dehydrocholesterol. Lathosterol + 2 Ferrocytochrome b5 + Oxygen + 2 H+ <=> 7-Dehydrocholesterol + 2 Ferricytochrome b5 + 2 H2O (R07215, EC 1.14.19.20). Catalysed by Delta7-sterol 5-desaturase: 126845556.
OPC8-CoA <=> trans-2-Enoyl-OPC8-CoA. OPC8-CoA + FAD <=> trans-2-Enoyl-OPC8-CoA + FADH2 (R07888, EC 1.3.3.6). Catalysed by acyl-CoA oxidase: 126835365, 126835366, 126835367, 126837651, 126842078, 126842079.
OPC6-CoA <=> trans-2-Enoyl-OPC6-CoA. OPC6-CoA + FAD <=> trans-2-Enoyl-OPC6-CoA + FADH2 (R07892, EC 1.3.3.6). Catalysed by acyl-CoA oxidase: 126835365, 126835366, 126835367, 126837651, 126842078, 126842079.
OPC4-CoA <=> trans-2-Enoyl-OPC4-CoA. OPC4-CoA + FAD <=> trans-2-Enoyl-OPC4-CoA + FADH2 (R07896, EC 1.3.3.6). Catalysed by acyl-CoA oxidase: 126835365, 126835366, 126835367, 126837651, 126842078, 126842079.
4-Coumarate <=> p-Coumaroyl-CoA. ATP + 4-Coumarate + CoA <=> AMP + Diphosphate + p-Coumaroyl-CoA (R01616, EC 6.2.1.12). Catalysed by 4-coumarate--CoA ligase: 126846937.
Pyruvate <=> Oxaloacetate. ATP + Pyruvate + HCO3- <=> ADP + Orthophosphate + Oxaloacetate (R00344, EC 6.4.1.1). Catalysed by pyruvate carboxylase: PCB (126840410).
Citrate <=> Acetyl-CoA. ATP + Citrate + CoA <=> ADP + Orthophosphate + Acetyl-CoA + Oxaloacetate (R00352, EC 2.3.3.8). Catalysed by ATP citrate (pro-S)-lyase: ATPCL (126835133).
2-Oxoglutarate <=> L-Glutamate. L-Glutamate + NADP+ + H2O <=> 2-Oxoglutarate + Ammonia + NADPH + H+ (R00248, EC 1.4.1.3). Catalysed by glutamate dehydrogenase (NAD(P)+): Gdh (126838649).
D-Erythrose 4-phosphate + Glycerone phosphate <=> Sedoheptulose 1,7-bisphosphate. Sedoheptulose 1,7-bisphosphate <=> Glycerone phosphate + D-Erythrose 4-phosphate (R01829, EC 4.1.2.13). Catalysed by fructose-bisphosphate aldolase, class I: Ald1.
3-Methyl-2-oxobutanoic acid <=> L-Valine. L-Valine + 2-Oxoglutarate <=> 3-Methyl-2-oxobutanoic acid + L-Glutamate (R01214, EC 2.6.1.42). Catalysed by branched-chain amino acid aminotransferase: Bcat.
(S)-3-Methyl-2-oxopentanoic acid <=> L-Isoleucine. L-Isoleucine + 2-Oxoglutarate <=> (S)-3-Methyl-2-oxopentanoic acid + L-Glutamate (R02199, EC 2.6.1.42). Catalysed by branched-chain amino acid aminotransferase: Bcat.
Dolichyl phosphate D-mannose + [Protein]-L-serine <=> (Man)1 (Ser/Thr)1. Dolichyl phosphate D-mannose + [Protein]-L-serine <=> Dolichyl phosphate + G13027 (R07620, EC 2.4.1.109). Catalysed by dolichyl-phosphate-mannose-protein mannosyltransferase: rt (126836402), twisted (126844219).
(GalNAc)1 (GlcNAc)1 (Man)1 (Rib-ol)2 (Xyl)1 (P)3 (Ser/Thr)1 <=> (GalNAc)1 (GlcA)1 (GlcNAc)1 (Man)1 (Rib-ol)2 (Xyl)1 (P)3 (Ser/Thr)1. G13095 + UDP-D-glucuronate <=> G13096 + UDP (R12296, EC 2.4.1.-). Catalysed by beta-1,4-glucuronyltransferase 1: 126847326.
(GalNAc)1 (GlcA)1 (GlcNAc)1 (Man)1 (Rib-ol)2 (Xyl)1 (P)3 (Ser/Thr)1 <=> (GalNAc)1 (GlcA)1 (GlcNAc)1 (Man)1 (Rib-ol)2 (Xyl)2 (P)3 (Ser/Thr)1. G13096 + UDP-D-xylose <=> G13097 + UDP (R12297, EC 2.4.2.-). Catalysed by glycosyltransferase-like protein LARGE: 126838752.
(GalNAc)1 (GlcA)1 (GlcNAc)1 (Man)1 (Rib-ol)2 (Xyl)2 (P)3 (Ser/Thr)1 <=> (GalNAc)1 (GlcA)2 (GlcNAc)1 (Man)1 (Rib-ol)2 (Xyl)2 (P)3 (Ser/Thr)1. G13097 + UDP-D-glucuronate <=> G13098 + UDP (R12298, EC 2.4.1.-). Catalysed by glycosyltransferase-like protein LARGE: 126838752.
L-Glutamate <=> L-Glutamyl-tRNA(Glu). tRNA(Glu) + L-Glutamate + ATP <=> L-Glutamyl-tRNA(Glu) + Diphosphate + AMP (R05578, EC 6.1.1.17). Catalysed by glutamyl-tRNA synthetase: GluRS-m (126833896); bifunctional glutamyl/prolyl-tRNA synthetase: 126841529.
Malonyl-[acp] methyl ester <=> 3-Ketoglutaryl-[acp] methyl ester. Malonyl-[acp] methyl ester + Malonyl-[acyl-carrier protein] <=> 3-Ketoglutaryl-[acp] methyl ester + CO2 + Acyl-carrier protein (R10115, EC 2.3.1.179). Catalysed by 3-oxoacyl-[acyl-carrier-protein] synthase II: 126843012.
Glutaryl-[acp] methyl ester <=> 3-Ketopimeloyl-[acp] methyl ester. Glutaryl-[acp] methyl ester + Malonyl-[acyl-carrier protein] <=> 3-Ketopimeloyl-[acp] methyl ester + CO2 + Acyl-carrier protein (R10119, EC 2.3.1.179). Catalysed by 3-oxoacyl-[acyl-carrier-protein] synthase II: 126843012.
Uridine <=> alpha-D-Ribose 1-phosphate. Uridine + Orthophosphate <=> Uracil + alpha-D-Ribose 1-phosphate (R01876, EC 2.4.2.3). Catalysed by uridine phosphorylase: 126840891.
Riboflavin <=> FMN. ATP + Riboflavin <=> ADP + FMN (R00549, EC 2.7.1.26). Catalysed by riboflavin kinase: Rfk (126844156).
5-Methoxy-2-methyl-3-(all-trans-polyprenyl)benzene-1,4-diol <=> 3-Demethylubiquinol. 5-Methoxy-2-methyl-3-(all-trans-polyprenyl)benzene-1,4-diol + Reduced acceptor + Oxygen <=> 3-Demethylubiquinol + Acceptor + H2O (R12067, EC 1.14.99.60). Catalysed by 3-demethoxyubiquinol 3-hydroxylase: Coq7.
L-Cystathionine <=> L-Homocysteine. L-Cystathionine + H2O <=> L-Homocysteine + Ammonia + Pyruvate (R01286, EC 4.4.1.13). Catalysed by kynurenine---oxoglutarate transaminase / cysteine-S-conjugate beta-lyase / glutamine---phenylpyruvate transaminase: Kyat (126844953), 126844954.
(GlcNAc)3 (Man)5 (Asn)1 <=> (GlcNAc)3 (Man)3 (Asn)1. G00013 + 2 H2O <=> G00014 + 2 alpha-D-Mannose (R05984, EC 3.2.1.114). Catalysed by alpha-mannosidase II: alpha-Man-IIa (126834595).
(GlcNAc)3 (Man)3 (Asn)1 <=> (GlcNAc)4 (Man)3 (Asn)1. UDP-N-acetyl-D-glucosamine + G00014 <=> UDP + G00015 (R05985, EC 2.4.1.143). Catalysed by alpha-1,6-mannosyl-glycoprotein beta-1,2-N-acetylglucosaminyltransferase: Mgat2 (126833608).
(GlcNAc)4 (Man)3 (Asn)1 <=> (GlcNAc)5 (Man)3 (Asn)1. UDP-N-acetyl-D-glucosamine + G00015 <=> UDP + G00020 (R05987, EC 2.4.1.145). Catalysed by alpha-1,3-mannosylglycoprotein beta-1,4-N-acetylglucosaminyltransferase A/B: 126836056.
(GlcNAc)4 (Man)3 (Asn)1 <=> Core fucose. GDP-L-fucose + G00015 <=> GDP + Core fucose (R05988, EC 2.4.1.68). Catalysed by glycoprotein 6-alpha-L-fucosyltransferase: FucT6 (126834251).
(GlcA)2 (GlcN)1 (GlcNAc)1 (S)2 <=> (GlcA)2 (GlcNAc)2 (S)2. Acetyl-CoA + G13037 <=> CoA + G13038 (R07815, EC 2.3.1.78). Catalysed by heparan-alpha-glucosaminide N-acetyltransferase: Hgsnat (126838113).
(GlcA)2 (GlcNAc)1 (S)1 <=> (GlcA)1 (GlcNAc)1 (S)1. G13040 + H2O <=> G09660 + D-Glucuronate (R07818, EC 3.2.1.31). Catalysed by beta-glucuronidase: 126843560, 126847140.
5-Carboxy-2-pentenoyl-CoA <=> (3S)-3-Hydroxyadipyl-CoA. 5-Carboxy-2-pentenoyl-CoA + H2O <=> (3S)-3-Hydroxyadipyl-CoA (R06942, EC 4.2.1.17). Catalysed by enoyl-CoA hydratase: Echs1; enoyl-CoA hydratase / long-chain 3-hydroxyacyl-CoA dehydrogenase: Mtpalpha.
(3S)-3-Hydroxyadipyl-CoA <=> 3-Oxoadipyl-CoA. (3S)-3-Hydroxyadipyl-CoA + NAD+ <=> 3-Oxoadipyl-CoA + NADH + H+ (R06941, EC 1.1.1.35). Catalysed by 3-hydroxyacyl-CoA dehydrogenase: 126846341.
D-Fructose 6-phosphate <=> D-Mannose 6-phosphate. D-Mannose 6-phosphate <=> D-Fructose 6-phosphate (R00772, EC 5.3.1.8). Catalysed by mannose-6-phosphate isomerase: Mpi (126835032).
Oxaloacetate <=> L-Aspartate. L-Aspartate + 2-Oxoglutarate <=> Oxaloacetate + L-Glutamate (R00355, EC 2.6.1.1). Catalysed by aspartate aminotransferase, cytoplasmic: 126840472, Got1 (126843456); aspartate aminotransferase, mitochondrial: Got2 (126839376).
Pyruvate <=> L-Alanine. L-Alanine + 2-Oxoglutarate <=> Pyruvate + L-Glutamate (R00258, EC 2.6.1.2). Catalysed by alanine transaminase: 126834093.
7,8-Dihydroneopterin 3'-triphosphate <=> 6-Carboxy-5,6,7,8-tetrahydropterin. 7,8-Dihydroneopterin 3'-triphosphate + H2O <=> 6-Carboxy-5,6,7,8-tetrahydropterin + Acetaldehyde + Triphosphate (R09959, EC 4.1.2.50). Catalysed by 6-pyruvoyltetrahydropterin/6-carboxytetrahydropterin synthase: purple.
Acetate <=> Acetyl-CoA. ATP + Acetate + CoA <=> AMP + Diphosphate + Acetyl-CoA (R00235, EC 6.2.1.1). Catalysed by acetyl-CoA synthetase: AcCoAS (126840626).
L-Gulonate <=> L-Gulono-1,4-lactone. L-Gulono-1,4-lactone + H2O <=> L-Gulonate (R02933, EC 3.1.1.17). Catalysed by gluconolactonase: 126838201.
2-Oxo-3-hydroxy-4-phosphobutanoate <=> O-Phospho-4-hydroxy-L-threonine. O-Phospho-4-hydroxy-L-threonine + 2-Oxoglutarate <=> 2-Oxo-3-hydroxy-4-phosphobutanoate + L-Glutamate (R05085, EC 2.6.1.52). Catalysed by phosphoserine aminotransferase: 126832929.
Pyridoxine phosphate <=> Pyridoxal phosphate. Pyridoxine phosphate + Oxygen <=> Hydrogen peroxide + Pyridoxal phosphate (R00278, EC 1.4.3.5). Catalysed by pyridoxamine 5'-phosphate oxidase: 126836433.
Thiamin monophosphate <=> Thiamine. Thiamin monophosphate + H2O <=> Thiamine + Orthophosphate (R02135, EC 3.1.3.1, 3.1.3.2). Catalysed by alkaline phosphatase: 126836155, 126840219, 126840222, 126840223, 126840224, 126840225, 126840226, 126840955, 126841812; low molecular weight phosphotyrosine protein phosphatase: 126838045.
Thiamine <=> Thiamin diphosphate. ATP + Thiamine <=> AMP + Thiamin diphosphate (R00619, EC 2.7.6.2). Catalysed by thiamine pyrophosphokinase: 126834313.
L-Tryptophan <=> Tryptamine. L-Tryptophan <=> Tryptamine + CO2 (R00685, EC 4.1.1.105, 4.1.1.28). Catalysed by aromatic-L-amino-acid/L-tryptophan decarboxylase: 126844922, 126847893.
[Protein]-L-serine + UDP-N-acetyl-D-galactosamine <=> Tn antigen. UDP-N-acetyl-D-galactosamine + [Protein]-L-serine <=> UDP + Tn antigen (R05907, EC 2.4.1.41). Catalysed by polypeptide N-acetylgalactosaminyltransferase: Pgant7 (126835251), 126835387, 126835718, 126836124, Pgant5 (126836126), Pgant9 (126838937), Pgant6 (126846803).
Tn antigen <=> Thomsen-Friedenreich antigen. UDP-D-galactose + Tn antigen <=> UDP + Thomsen-Friedenreich antigen (R05908, EC 2.4.1.122). Catalysed by glycoprotein-N-acetylgalactosamine 3-beta-galactosyltransferase: 126833663, 126844943.
L-Threonine <=> 2-Oxobutanoate. L-Threonine <=> 2-Oxobutanoate + Ammonia (R00996, EC 4.3.1.19). Catalysed by threonine dehydratase: 126839484.
L-Cystathionine <=> L-Cysteine. L-Cystathionine + H2O <=> L-Cysteine + Ammonia + 2-Oxobutanoate (R01001, EC 4.4.1.1). Catalysed by cystathionine gamma-lyase: Cth (126836253), 126836254.
N-Acetyl-D-mannosamine 6-phosphate <=> N-Acetylneuraminate 9-phosphate. N-Acetylneuraminate 9-phosphate + Orthophosphate <=> N-Acetyl-D-mannosamine 6-phosphate + Phosphoenolpyruvate + H2O (R04435, EC 2.5.1.56, 2.5.1.57). Catalysed by sialic acid synthase: NANS (126833023).
N-Acetylneuraminate <=> CMP-N-acetylneuraminate. CTP + N-Acetylneuraminate <=> Diphosphate + CMP-N-acetylneuraminate (R01117, EC 2.7.7.43). Catalysed by N-acylneuraminate/3-deoxy-D-glycero-D-galacto-nononate cytidylyltransferase: Csas (126840166).
L-Tyrosine <=> Tyramine. L-Tyrosine <=> Tyramine + CO2 (R00736, EC 4.1.1.28). Catalysed by aromatic-L-amino-acid/L-tryptophan decarboxylase: 126844922, 126847893.
Ammonia <=> L-Glutamine. ATP + L-Glutamate + Ammonia <=> ADP + Orthophosphate + L-Glutamine (R00253, EC 6.3.1.2). Catalysed by glutamine synthetase: Gs2 (126832888).
(2R)-3-Sulfolactate <=> 3-Sulfopyruvate. (2R)-3-Sulfolactate + NAD+ <=> 3-Sulfopyruvate + NADH + H+ (R07136, EC 1.1.1.37). Catalysed by malate dehydrogenase: Mdh1; malate dehydrogenase: 126836843, 126847191.
N-Acetylornithine <=> L-Ornithine. N-Acetylornithine + H2O <=> Acetate + L-Ornithine (R00669, EC 3.5.1.14). Catalysed by aminoacylase: 126838107, 126842707, 126843825, 126843826.
L-Tyrosine <=> 3-(4-Hydroxyphenyl)pyruvate. L-Tyrosine + 2-Oxoglutarate <=> 3-(4-Hydroxyphenyl)pyruvate + L-Glutamate (R00734, EC 2.6.1.1). Catalysed by aspartate aminotransferase, cytoplasmic: 126840472, Got1; aspartate aminotransferase, mitochondrial: Got2.
4-Fumarylacetoacetate <=> Acetoacetate + Fumarate. Acetoacetate + Fumarate <=> 4-Fumarylacetoacetate + H2O (R01364, EC 3.7.1.2). Catalysed by fumarylacetoacetase: Faa (126838686).
L-Aspartate <=> beta-Alanine. L-Aspartate <=> beta-Alanine + CO2 (R00489, EC 4.1.1.11, 4.1.1.15). Catalysed by glutamate decarboxylase: Gad1; sulfinoalanine decarboxylase / aspartate 1-decarboxylase: black (126843369).
Acetoacetate <=> (R)-3-Hydroxybutanoate. (R)-3-Hydroxybutanoate + NAD+ <=> Acetoacetate + NADH + H+ (R01361, EC 1.1.1.30). Catalysed by 3-hydroxybutyrate dehydrogenase: 126834921.
L-Serine <=> Pyruvate. L-Serine <=> Pyruvate + Ammonia (R00220, EC 4.3.1.19). Catalysed by threonine dehydratase: 126839484.
Spermine <=> 3-Aminopropanal. Spermine + Oxygen + H2O <=> Spermidine + 3-Aminopropanal + Hydrogen peroxide (R09076, EC 1.5.3.16). Catalysed by spermine oxidase: 126839729, 126842330.
3-Aminopropanal <=> beta-Alanine. 3-Aminopropanal + NAD+ + H2O <=> beta-Alanine + NADH + H+ (R00904, EC 1.2.1.3, 1.2.1.5). Catalysed by aldehyde dehydrogenase (NAD+): 126838004, 126843424, 126843425; aldehyde dehydrogenase (NAD(P)+): Aldh-III (126841137); aldehyde dehydrogenase family 7 member A1: Aldh7A1.
N-Acetyl-alpha-D-galactosamine 1-phosphate <=> UDP-N-acetyl-D-galactosamine. UTP + N-Acetyl-alpha-D-galactosamine 1-phosphate <=> Diphosphate + UDP-N-acetyl-D-galactosamine (R10183, EC 2.7.7.83). Catalysed by UDP-N-acetylglucosamine/UDP-N-acetylgalactosamine diphosphorylase: mmy.
Lycopene <=> gamma-Carotene (R05341, EC 5.5.1.19). Catalysed by 15-cis-phytoene synthase / lycopene beta-cyclase: 126834665, 126834666.
Androstenedione <=> Testosterone. Testosterone + NAD+ <=> Androstenedione + NADH + H+ (R01836, EC 1.1.1.239). Catalysed by 17beta-estradiol 17-dehydrogenase / 3alpha(17beta)-hydroxysteroid dehydrogenase (NAD+) / 3-oxoacyl-[acyl-carrier protein] reductase alpha subunit: 126834542.
Testosterone <=> Dihydrotestosterone. Dihydrotestosterone + NADP+ <=> Testosterone + NADPH + H+ (R02497, EC 1.3.1.22). Catalysed by 3-oxo-5-alpha-steroid 4-dehydrogenase 3 / polyprenol reductase: 126833292.
N4-Acetylaminobutanal <=> 4-Acetamidobutanoate. N4-Acetylaminobutanal + NAD+ + H2O <=> 4-Acetamidobutanoate + NADH + H+ (R05050, EC 1.2.1.3). Catalysed by aldehyde dehydrogenase (NAD+): 126838004, 126843424, 126843425; aldehyde dehydrogenase family 7 member A1: Aldh7A1.
(S)-Malate <=> Pyruvate + CO2. (S)-Malate + NADP+ <=> Pyruvate + CO2 + NADPH + H+ (R00216, EC 1.1.1.40). Catalysed by malate dehydrogenase (oxaloacetate-decarboxylating)(NADP+): Men-b (126842663), 126843198.
Sulfate <=> Adenylyl sulfate. ATP + Sulfate <=> Diphosphate + Adenylyl sulfate (R00529, EC 2.7.7.4). Catalysed by 3'-phosphoadenosine 5'-phosphosulfate synthase: Papss (126841121).
Adenylyl sulfate <=> 3'-Phosphoadenylyl sulfate. ATP + Adenylyl sulfate <=> ADP + 3'-Phosphoadenylyl sulfate (R00509, EC 2.7.1.25). Catalysed by 3'-phosphoadenosine 5'-phosphosulfate synthase: Papss.
2,5-Dioxopentanoate <=> 2-Oxoglutarate. 2,5-Dioxopentanoate + NADP+ + H2O <=> 2-Oxoglutarate + NADPH + H+ (R00264, EC 1.2.1.3). Catalysed by aldehyde dehydrogenase (NAD+): 126838004, 126843424, 126843425.
GMP <=> Guanosine. GMP + H2O <=> Guanosine + Orthophosphate (R01227, EC 3.1.3.5). Catalysed by 5'-nucleotidase: Nt5b, 126846701; 5'-nucleotidase: 126832720, 126833382, 126844671.
gamma-Carotene <=> beta-Carotene (R03824, EC 5.5.1.19). Catalysed by 15-cis-phytoene synthase / lycopene beta-cyclase: 126834665, 126834666.
Phenylpyruvate <=> L-Phenylalanine. L-Phenylalanine + 2-Oxoglutarate <=> Phenylpyruvate + L-Glutamate (R00694, EC 2.6.1.1). Catalysed by aspartate aminotransferase, cytoplasmic: 126840472, Got1; aspartate aminotransferase, mitochondrial: Got2.
Dihydrolipoylprotein <=> Enzyme N6-(dihydrolipoyl)lysine. Dihydrolipoylprotein + Lipoyl-carrier protein E2 <=> Glycine cleavage system H + Enzyme N6-(dihydrolipoyl)lysine (R12432, EC 2.3.1.204). Catalysed by lipoyltransferase 1: Lipt1.
L-Glutamate 5-semialdehyde <=> L-Glutamate. L-Glutamate 5-semialdehyde + NADP+ + H2O <=> L-Glutamate + NADPH + H+ (R13148, EC 1.2.1.88). Catalysed by 1-pyrroline-5-carboxylate dehydrogenase: P5CDh1 (126833041).
D-Mannose 6-phosphate <=> 3-Deoxy-D-glycero-D-galacto-non-2-ulopyranosonate 9-phosphate. Phosphoenolpyruvate + D-Mannose 6-phosphate + H2O <=> 3-Deoxy-D-glycero-D-galacto-non-2-ulopyranosonate 9-phosphate + Orthophosphate (R11439, EC 2.5.1.132). Catalysed by sialic acid synthase: NANS.
3-Deoxy-D-glycero-D-galacto-non-2-ulopyranosonate <=> CMP-3-deoxy-D-glycero-D-galacto-non-2-ulopyranosonate. CTP + 3-Deoxy-D-glycero-D-galacto-non-2-ulopyranosonate <=> Diphosphate + CMP-3-deoxy-D-glycero-D-galacto-non-2-ulopyranosonate (R11441, EC 2.7.7.92). Catalysed by N-acylneuraminate/3-deoxy-D-glycero-D-galacto-nononate cytidylyltransferase: Csas.
UDP-glucuronate <=> UDP-D-xylose. UDP-glucuronate <=> UDP-D-xylose + CO2 (R01384, EC 4.1.1.35). Catalysed by UDP-glucuronate decarboxylase: Uxs (126836024).
myo-Inositol <=> D-Glucuronate. myo-Inositol + Oxygen <=> D-Glucuronate + H2O (R01184, EC 1.13.99.1). Catalysed by inositol oxygenase: 126838470.
N-Acetyl-D-glucosamine <=> N-Acetyl-D-glucosamine 6-phosphate. ATP + N-Acetyl-D-glucosamine <=> ADP + N-Acetyl-D-glucosamine 6-phosphate (R01201, EC 2.7.1.59). Catalysed by N-acetylglucosamine kinase: 126838878.
L-Ornithine <=> Putrescine. L-Ornithine <=> Putrescine + CO2 (R00670, EC 4.1.1.17). Catalysed by ornithine decarboxylase: 126843984, 126844322, 126845315.
N-Acylsphingosine <=> Glucosylceramide. UDP-glucose + N-Acylsphingosine <=> UDP + Glucosylceramide (R01497, EC 2.4.1.80). Catalysed by ceramide glucosyltransferase: 126837464, 126841576.
Betaine aldehyde <=> Betaine. Betaine aldehyde + NAD+ + H2O <=> Betaine + NADH + 2 H+ (R02565, EC 1.2.1.8). Catalysed by aldehyde dehydrogenase family 7 member A1: Aldh7A1.
Betaine aldehyde <=> Betaine. Betaine aldehyde + NADP+ + H2O <=> Betaine + NADPH + 2 H+ (R02566, EC 1.2.1.8). Catalysed by aldehyde dehydrogenase family 7 member A1: Aldh7A1.
Lactosylceramide <=> Globotriaosylceramide. UDP-D-galactose + Lactosylceramide <=> UDP + Globotriaosylceramide (R05960, EC 2.4.1.228). Catalysed by lactosylceramide 4-alpha-galactosyltransferase: 126832958, 126836867.
Hexadecanoic acid <=> Palmitoyl-CoA. ATP + Hexadecanoic acid + CoA <=> AMP + Palmitoyl-CoA + Diphosphate (R01280, EC 6.2.1.3). Catalysed by long-chain-fatty-acid---CoA ligase: 126835811, 126844493, 126847676; long-chain-fatty-acid---CoA ligase: bgm (126840244).
Ubiquinone + NADH + H+ => Ubiquinol + NAD+. Ubiquinone + NADH + H+ + 4 H+ <=> Ubiquinol + NAD+ + 4 H+ (R11945, EC 7.1.1.2). Catalysed by NADH dehydrogenase (ubiquinone) Fe-S protein 1: ND-75 (126842809); NADH dehydrogenase (ubiquinone) Fe-S protein 2: ND-49 (126838779); NADH dehydrogenase (ubiquinone) Fe-S protein 3: ND-30 (126832891); NADH dehydrogenase (ubiquinone) Fe-S protein 7: 126840440; NADH dehydrogenase (ubiquinone) Fe-S protein 8: ND-23 (126841790); NADH dehydrogenase (ubiquinone) flavoprotein 1: 126835149, 126840453; NADH dehydrogenase (ubiquinone) flavoprotein 2: ND-24 (126839094).
Ubiquinone + Succinate <=> Ubiquinol + Fumarate (R13223, EC 1.3.5.1). Catalysed by succinate dehydrogenase (ubiquinone) flavoprotein subunit: SdhA; succinate dehydrogenase (ubiquinone) iron-sulfur subunit: 126833658.
D-Ribose 5-phosphate <=> 5-Phospho-alpha-D-ribose 1-diphosphate. ATP + D-Ribose 5-phosphate <=> AMP + 5-Phospho-alpha-D-ribose 1-diphosphate (R01049, EC 2.7.6.1). Catalysed by ribose-phosphate pyrophosphokinase: Prps (126834297).
(Glc)3 (GlcNAc)2 (Man)9 (PP-Dol)1 + Protein asparagine <=> Dolichyl diphosphate + (Glc)3 (GlcNAc)2 (Man)9 (Asn)1. Protein asparagine + G00008 <=> Dolichyl diphosphate + G00009 (R05976, EC 2.4.99.18). Catalysed by dolichyl-diphosphooligosaccharide---protein glycosyltransferase subunit 4: 126834410; dolichyl-diphosphooligosaccharide---protein glycosyltransferase: Stt3B (126833991), Stt3A (126840770); dolichyl-diphosphooligosaccharide---protein glycosyltransferase subunit 1 (ribophorin I): 126841451; dolichyl-diphosphooligosaccharide---protein glycosyltransferase subunit 2 (ribophorin II): OstDelta (126833787); dolichyl-diphosphooligosaccharide---protein glycosyltransferase subunit DAD1/OST2: Dad1 (126834205); dolichyl-diphosphooligosaccharide---protein glycosyltransferase subunit DDOST/WBP1: Ost48 (126833247).
Malonyl-[acyl-carrier protein] + Hexadecanoyl-[acp] <=> 3-Oxostearoyl-[acp]. Hexadecanoyl-[acp] + Malonyl-[acyl-carrier protein] <=> 3-Oxostearoyl-[acp] + Acyl-carrier protein + CO2 (R07762, EC 2.3.1.179, 2.3.1.199). Catalysed by 3-oxoacyl-[acyl-carrier-protein] synthase II: 126843012; elongation of very long chain fatty acids protein 6: Baldspot (126846256).
Tetradecanoyl-[acp] <=> Tetradecanoic acid. Tetradecanoyl-[acp] + H2O <=> Acyl-carrier protein + Tetradecanoic acid (R08159, EC 3.1.2.14). Catalysed by fatty acid synthase, animal type: 126834158, 126834160, 126834757, 126834891, 126834929, 126834984, 126834985, FASN3, 126837977, 126840242, 126844550, 126844589.
Hexadecanoyl-[acp] <=> Hexadecanoic acid. Hexadecanoyl-[acp] + H2O <=> Acyl-carrier protein + Hexadecanoic acid (R01706, EC 2.3.1.85). Catalysed by fatty acid synthase, animal type: 126834158, 126834160, 126834757, 126834891, 126834929, 126834984, 126834985, FASN3, 126837977, 126840242, 126844550, 126844589.
Hexadecanoic acid <=> Palmitoyl-CoA. Palmitoyl-CoA + H2O <=> CoA + Hexadecanoic acid (R01274, EC 3.1.2.22). Catalysed by palmitoyl-protein thioesterase: Ppt2 (126836810), Ppt1 (126838389).
Retinol <=> Retinal. Retinol + NAD+ <=> Retinal + NADH + H+ (R02124, EC 1.1.1.1, 1.1.1.105). Catalysed by S-(hydroxymethyl)glutathione dehydrogenase / alcohol dehydrogenase: Fdh (126839399); all-trans-retinol dehydrogenase (NAD+): 126835839, 126845898.
Retinol <=> Retinal. Retinol + NADP+ <=> Retinal + NADPH + H+ (R08379, EC 1.1.1.300). Catalysed by dehydrogenase/reductase SDR family member 4: Dhrs4 (126844191); retinol dehydrogenase 12: 126842839, 126843569, 126845643; retinol dehydrogenase 13: 126840634.
CoA <=> Acyl-carrier protein. CoA + Apo-[acyl-carrier protein] <=> Adenosine 3',5'-bisphosphate + Acyl-carrier protein (R01625, EC 2.7.8.-). Catalysed by 4'-phosphopantetheinyl transferase: 126833475.
Malonyl-CoA <=> Very-long-chain 3-oxoacyl-CoA. Very-long-chain acyl-CoA + Malonyl-CoA <=> Very-long-chain 3-oxoacyl-CoA + CO2 + CoA (R10825, EC 2.3.1.199). Catalysed by elongation of very long chain fatty acids protein 6: Baldspot; elongation of very long chain fatty acids protein 4: 126840191, 126840192, 126847517, 126847518; elongation of very long chain fatty acids protein 7: 126842573, 126842890, 126842891, 126843674, 126845355.

The pathway described above: Metabolic pathways - Adelges cooleyi (spruce gall adelgid)
KEGG pathway acoo01100
